One subsystem of Path2Models BMID000000141548, a genome-scale metabolic model of Mycobacterium smegmatis (strain ATCC 700084 / mc(2)155): 1 reaction and 4 genes.
The model assigns no subsystems; reactions are grouped by the KEGG pathway of their KEGG reaction, so a group may be only a fragment of its pathway. Arrows are two-way because the pipeline did not curate directions.

- H(+) + malonyl-CoA(5-) + ADP + phosphate <=> acetyl-CoA(4-) + ATP + bicarbonate in the intracellular. Acetyl-CoA:carbon-dioxide ligase (ADP-forming) (EC 6.4.1.2), encoded by MSMEG_2169 or MSMEG_5642 or MSMEG_1807 or MSMEG_4716. KEGG R00742.

Genes: MSMEG_2169, MSMEG_5642, MSMEG_1807, MSMEG_4716

Subsystem: Aflatoxin biosynthesis